MetaCyc:sucrose biosynthesis II in Arabidopsis thaliana
Subsystem of Model Exported from COBRA Toolbox (emilpaulitz/PCM), a genome-scale metabolic model of Arabidopsis thaliana. It holds 5 reactions and 13 genes.

reaction | equation | compartment | EC | gene rule | PMID
alpha-D-Glucose 6-phosphate ketol-isomerase | alpha-D-Glucose 6-phosphate ⇌ D-Fructose 6-phosphate | chloroplast | 5.3.1.9 | LOC117843611 or lcl_NC_048264.1_prot_XP_034580152.1_2732 | -
UDP-glucose:D-fructose-6-phosphate 2-alpha-D-glucosyltransferase | UDP-Glucose + D-Fructose 6-phosphate → Uridine diphosphate + H+, proton + Sucrose 6'-phosphate | chloroplast | 2.4.1.14 | Potri.018G124700 or Potri.018G025100 or Potri.006G064300 or Potri.017G057800 or Potri.013G095500 or Potri.001G317600 | -
alpha-D-glucose 1,6-phosphomutase | 2 H+, proton + Glucose 1-phosphate ⇌ D-Glucose 6-phosphate | chloroplast | 5.4.2.2 | LOC117838479 | -
sucrose-6F-phosphate phosphohydrolase | H2O, water + Sucrose 6'-phosphate → Orthophosphate + 2 H+, proton + Sucrose | chloroplast | 3.1.3.24 | Potri.006G199800 or Potri.008G013300 or Potri.016G066100 | -
Phosphoglucomutase | beta-D-glucose 6-phosphate ⇌ Glucose 1-phosphate | chloroplast | 5.4.2.2 | LOC117838479 or lcl_NC_048271.1_prot_XP_034573833.1_1243 | -

Genes: LOC117843611, lcl_NC_048264.1_prot_XP_034580152.1_2732, LOC117838479, lcl_NC_048271.1_prot_XP_034573833.1_1243, Potri.006G199800, Potri.008G013300, Potri.016G066100, Potri.018G124700, Potri.018G025100, Potri.006G064300, Potri.017G057800, Potri.013G095500, Potri.001G317600